One subsystem of AGORA2 Helicobacter pylori 35A, a genome-scale metabolic model of Helicobacter pylori 35A, version 2.01: 13 reactions and 18 genes.
Reactions are grouped by the subsystem they have in other AGORA2 strains.

1. Lysine biosynthesis AAA pathway 2/AcetylCoA to Lysine
   N2-Acetyl-L-aminoadipyl-delta-phosphate + Nicotinamide adenine dinucleotide phosphate - reduced -> N2-Acetyl-L-aminoadipate semialdehyde + Nicotinamide adenine dinucleotide phosphate + hydrogenphosphate  (cytoplasm)
   Genes: WP_000860917.1 or HMPREF4655_RS06720
   MetaNetX MNXR22677

2. N2-(D-1-carboxylethyl)-L-lysine:NADP+ oxidoreductase (L-lysine-forming)
   Water + Lysopine + Nicotinamide adenine dinucleotide phosphate <-> proton + L-lysine + Nicotinamide adenine dinucleotide phosphate - reduced + Pyruvate  (cytoplasm)
   Genes: HMPREF4655_RS06555 or WP_000404480.1

3. lysine decarboxylase, EC 4.1.1.18
   proton + L-lysine -> 1,5-Diaminopentane + Carbon dioxide  (cytoplasm)
   Genes: HMPREF4655_RS05920 or WP_001158599.1
   MetaNetX MNXR3346

4. 4-hydroxy-tetrahydrodipicolinate synthase
   L-Aspartate 4-semialdehyde + Pyruvate <-> 4-hydroxy-tetrahydrodipicolinate + Water + proton  (cytoplasm)
   Genes: 585535.5.686.peg

5. 4-hydroxy-tetrahydrodipicolinate reductase
   4-hydroxy-tetrahydrodipicolinate + proton + Nicotinamide adenine dinucleotide - reduced <-> Water + Nicotinamide adenine dinucleotide + 2,3,4,5-Tetrahydrodipicolinate  (cytoplasm)
   Genes: 585535.5.1108.peg

6. tetrahydrodipicolinate succinylase, EC 2.3.1.117
   Water + Succinyl-CoA + 2,3,4,5-Tetrahydrodipicolinate -> Coenzyme A + N-Succinyl-2-L-amino-6-oxoheptanedioate  (cytoplasm)
   Genes: 585535.5.990.peg
   MetaNetX MNXR5036

7. succinyldiaminopimelate transaminase, EC 2.6.1.17
   2-Oxoglutarate + N-Succinyl-LL-2,6-diaminoheptanedioate <-> L-glutamate + N-Succinyl-2-L-amino-6-oxoheptanedioate  (cytoplasm)
   Genes: 585535.5.992_9.peg
   MetaNetX MNXR32377

8. N6-(L-1,3-Dicarboxypropyl)-L-lysine:NAD+ oxidoreductase
   Water + Nicotinamide adenine dinucleotide + L-saccharopinate(1-) <-> L-allysine + L-glutamate + proton + Nicotinamide adenine dinucleotide - reduced  (cytoplasm)
   Genes: WP_014534502.1
   MetaNetX MNXR70279

9. N-acetyl-L,L-diaminopimelate deacetylase, EC 3.5.1.47
   Water + N6-Acetyl-LL-2,6-diaminoheptanedioate <-> LL-2,6-Diaminoheptanedioate + Acetate  (cytoplasm)
   Genes: 585535.5.1051_17.peg
   MetaNetX MNXR6536

10. diaminopimelate epimerase, EC 5.1.1.7
   LL-2,6-Diaminoheptanedioate <-> meso-2,6-Diaminoheptanedioate  (cytoplasm)
   Genes: HMPREF4655_RS05000 or WP_000232470.1
   MetaNetX MNXR1432

11. diaminopimelate decarboxylase, EC 4.1.1.20
   meso-2,6-Diaminoheptanedioate + proton -> Carbon dioxide + L-lysine  (cytoplasm)
   Genes: 585535.5.135_21.peg or 585535.5.682_21.peg
   MetaNetX MNXR1430

12. succinyl-diaminopimelate desuccinylase, EC 3.5.1.18
   Water + N-Succinyl-LL-2,6-diaminoheptanedioate -> LL-2,6-Diaminoheptanedioate + Succinate  (cytoplasm)
   Genes: 585535.5.460.peg
   MetaNetX MNXR4792

13. rxn01421
   2-oxoadipate(2-) + Nicotinamide adenine dinucleotide + Ammonium <-> 2-aminomuconate(2-) + Water + proton + Nicotinamide adenine dinucleotide - reduced  (cytoplasm)
   Genes: WP_001169307.1

Subsystem: Lysine metabolism